431947.7 (emmamglass/Bacterial_Pathogens_GENRE_Database), a genome-scale metabolic model of Porphyromonas gingivalis ATCC 33277: subsystems with one or two reactions
The model file names no subsystems; reactions are grouped by the subsystem or pathway that their identifiers have in BiGG, VMH, KEGG or MetaCyc, so a group may be only a fragment of its pathway.
The model names genes by KEGG entries, such as ttk:TST_1134. These are probably homologs, not this organism's own genes.

- Plasmenylethanolamine + H2O ⇌ Aminoethanol + 2-Acyl-1-(1-alkenyl)-sn-glycero-3-phosphate + H+ in the cytosol. R07385 (EC 3.1.4.4), encoded by ttk:TST_1134.
Subsystem: Ether lipid metabolism

- dTDP-3-oxo-4,6-dideoxy-D-glucose + L-Glutamate ⇌ dTDP-3-amino-3,4,6-trideoxy-D-glucose + 2-Oxoglutarate in the cytosol. Dtdp-3-Amino-3,4,6-Trideoxy-D-Glucose:2-Oxoglutarate Aminotransferase (EC 2.6.1.-), encoded by ag:AAC68680.
Subsystem: Polyketide sugar unit biosynthesis

- 5-Fluoromuconolactone + H2O ⇌ F- + 2 H+ + Maleylacetate in the cytosol. 5-fluoromuconolactone lactonohydrolase (EC 3.1.1.45), encoded by thc:TCCBUS3UF1_17280.
- 4-Fluoromuconolactone + H2O ⇌ 2 H+ + F- + Maleylacetate in the cytosol. 4-fluoromuconolactone lactonohydrolase (EC 3.1.1.45), encoded by thc:TCCBUS3UF1_17280.
Subsystem: Fluorobenzoate degradation

- Selenide + O-Acetyl-L-serine ⇌ Selenocysteine + Acetate in the cytosol. O3-Acetyl-L-serine acetate-lyase (adding hydrogen sulfide) (EC 2.5.1.47), encoded by pfla:Pflav_073950.
Subsystem: superpathway of seleno-compound metabolism

- GDP-mannose + Dolichyl phosphate + H+ ⇌ Dolichyl phosphate D-mannose + GDP in the cytosol. GDPmannose:dolichyl-phosphate O-beta-D-mannosyltransferase (EC 2.4.1.83), encoded by pser:ABRG53_0439 or pgn:PGN_1026 or mag:amb1082.
- UDP-glucose + H+ + Dolichyl phosphate ⇌ Dolichyl beta-D-glucosyl phosphate + UDP in the cytosol. Dolichyl-phosphate beta-glucosyltransferase (EC 2.4.1.117), encoded by lrs:PX52LOC_01946.
Subsystem: N-Glycan biosynthesis

- L-Alanine ⇌ D-Alanine in the cytosol. ALAR (EC 5.1.1.1), encoded by aps:CFPG_122.
- ATP + 2 D-Alanine → ADP + Phosphate + H+ + Ala-Ala in the cytosol. ALAALAr (EC 6.3.2.4), encoded by pgn:PGN_0760.
Subsystem: D-Alanine metabolism

- CMP-KDO + kdo2-lipid iva ⇌ Kdo3-lipid IVA + CMP + H+ in the cytosol. Cmp-3-Deoxy-D-Manno-Oct-2-Ulosonate:(Kdo)2-Lipid Iva 3-Deoxy-D-Manno-Oct-2-Ulosonate Transferase [(2->8) Glycosidic Bond-Forming] (EC 2.4.99.14), encoded by pgn:PGN_0544.
Subsystem: Kdo transfer to lipid IVA III (Chlamydia)

- H2CO3 + H+ ⇌ H2O + CO2 in the cytosol. Carbonic acid hydro-lyase (EC 4.2.1.1), encoded by pgn:PGN_1533 or alg:AQULUS_11450.
Subsystem: cyanate degradation

- Undecaprenylphosphate + UDP-N-acetylglucosamine ⇌ Undecaprenyl diphospho N-acetyl-glucosamine + UMP in the cytosol. Udp-N-Acetyl-D-Glucosamine:Undecaprenyl-Phosphate N-Acetyl-D-Glucosamine Phosphotransferase (EC 2.7.8.33), encoded by pgt:PGTDC60_0386 or gur:Gura_3046 or dti:Desti_2538 or ffa:FFWV33_16615.
Subsystem: enterobacterial common antigen biosynthesis

- D-fructose-6-phosphate + Glyceraldehyde3-phosphate ⇌ D-Xylulose5-phosphate + D-Erythrose4-phosphate in the cytosol. Transketolase, Putative (EC 2.2.1.1), encoded by pgn:PGN_1689.
- Glycerone-phosphate + D-Erythrose4-phosphate ⇌ Sedoheptulose 1,7-bisphosphate in the cytosol. Sedoheptulose 1,7-Bisphosphate D-Glyceraldehyde-3-Phosphate-Lyase (EC 4.1.2.-, 4.1.2.13), encoded by pgn:PGN_1695.
Subsystem: Carbon fixation in photosynthetic organisms

- 3-Hydroxybutanoyl-CoA + NADP ⇌ Acetoacetyl-CoA + NADPH + H+ in the cytosol. (S)-3-Hydroxybutanoyl-CoA:NADP+ oxidoreductase (EC 1.1.1.157, 1.1.1.36), encoded by pgn:PGN_1176.
Subsystem: acetyl-CoA fermentation to butanoate II

- NADPH + H+ + Acetoacetyl-CoA ⇌ NADP + (S)-3-Hydroxybutyryl-CoA in the cytosol. (S)-3-Hydroxybutanoyl-CoA:NADP+ oxidoreductase (EC 1.1.1.157), encoded by pgn:PGN_1176.
- 4-Carboxymuconolactone + H+ → 3-oxoadipate-enol-lactone + CO2 in the cytosol. 4-Carboxymuconolactone carboxy-lyase (EC 4.1.1.44), encoded by vbc:C5Q97_18630.
Subsystem: Benzoate degradation

- Ethyne + H2O + ATP + H+ + Reducedferredoxin ⇌ Ethylene + ADP + Phosphate + Oxidizedferredoxin in the cytosol. Reduced Ferredoxin:Acetylene Oxidoreductase (Atp-Hydrolysing) (EC 1.18.6.1), encoded by rto:RTO_03610 or mae:Maeo_0506.
Subsystem: Chloroalkane and chloroalkene degradation

- R-S-Cysteinylglycine + H2O ⇌ R-S-Alanine + Glycine in the cytosol. Cytosol Aminopeptidase (EC 3.4.11.1, 3.4.11.2, 3.4.11.23), encoded by pgn:PGN_1434 or pgn:PGN_0250 or pah:Poras_1690 or nco:AAW31_09975.
- Cys-Gly + H2O ⇌ Glycine + L-Cysteine in the cytosol. L-cysteinylglycine dipeptidase (EC 3.4.11.1, 3.4.11.2, 3.4.11.23), encoded by pgn:PGN_1434 or pgn:PGN_0250 or pah:Poras_1690 or nco:AAW31_09975.
Subsystem: Glutathione metabolism

- Acrylamide + H2O → Acrylate + NH3 in the cytosol. Acrylamidase (EC 3.5.1.4), encoded by vei:Veis_0353 or lagg:B0E33_10030.
Subsystem: Styrene degradation

- Indole-3-acetamide + H2O → Indoleacetate + NH3 in the cytosol. Indole Acetamide Hydrolase (EC 3.5.1.4), encoded by vei:Veis_0353 or lagg:B0E33_10030.
- L-Tryptophan + H2O ⇌ indol + NH3 + Pyruvate in the cytosol. L-Tryptophan Indole-Lyase (Deaminating; Pyruvate-Forming) (EC 4.1.99.1), encoded by pgi:PG_1401.
Subsystem: Tryptophan metabolism

- FMNH2 + NAD ⇌ NADH + FMN + H+ in the cytosol. FMNH2:NAD+ oxidoreductase (EC 1.5.1.-, 1.5.1.29, 1.5.1.39), encoded by mpi:Mpet_2012 or psil:PMA3_18105.
- NADPH + FMN + H+ ⇌ NADP + FMNH2 in the cytosol. FMN reductase (EC 1.5.1.-, 1.5.1.29, 1.5.1.38), encoded by mpi:Mpet_2012.
Subsystem: Butirosin and neomycin biosynthesis

- Lipoyl-ACP + Apoprotein ⇌ Protein N6-(lipoyl)lysine + H+ + ACP in the cytosol. lipoyl-[acp]:protein N6-lipoyltransferase (EC 2.3.1.181), encoded by pgn:PGN_1131.
- Apoprotein + Octanoyl-ACP ⇌ Protein N6-(octanoyl)lysine + H+ + ACP in the cytosol. octanoyl-[acp]:protein N6-octanoyltransferase (EC 2.3.1.181), encoded by pgn:PGN_1131.
Subsystem: Lipoic acid metabolism

- Alkanesulfonate + O2 + FMNH2 ⇌ RCHO + H2O + FMN + Sulfite in the cytosol. alkanesulfonate, reduced-FMN:oxygen oxidoreductase (EC 1.14.14.5), encoded by pam:PANA_1376.
- H2O + 3-phosphoadenylylsulfate → Phosphate + APS in the cytosol. 3'-Phospho-5'-Adenylyl Sulfate 3'-Phosphohydrolase (EC 3.1.3.7), encoded by pgn:PGN_1187.
Subsystem: Sulfur metabolism

- Phosphate + Acetyl-CoA ⇌ Acetylphosphate + CoA in the cytosol. Acetyl-Coa:Phosphate Acetyltransferase (EC 2.3.1.8), encoded by pgn:PGN_1179.
- ATP + Acetate ⇌ ADP + Acetylphosphate in the cytosol. Acetate Kinase (Ec:2.7.2.1) (EC 2.7.2.15), encoded by pgn:PGN_1178.
Subsystem: Taurine and hypotaurine metabolism

- tRNA + DMAPP ⇌ tRNA containing 6-isopentenyladenosine + PPi in the cytosol. delta2-isopentenyl-diphosphate:tRNA isopentenyltransferase (EC 2.5.1.75), encoded by pgn:PGN_1450 or pgn:PGN_1626.
Subsystem: Zeatin biosynthesis

- 3-Ketolactose + H2O ⇌ 3-Keto-beta-D-galactose + beta-D-Glucose in the cytosol. 3-Ketolactose Hydrolase (EC 3.2.1.23), encoded by alus:STSP2_02529 or pgn:PGN_1045 or pgn:PGN_0701.
Subsystem: lactose degradation II

- 5-Hydroxyferuloyl-CoA + S-Adenosyl-L-methionine ⇌ Sinapoyl-CoA + S-Adenosyl-homocysteine + H+ in the cytosol. S-Adenosyl-L-Methionine:Caffeoyl-Coa 3-O-Methyltransferase (EC 2.1.1.104), encoded by pgn:PGN_0387.
Subsystem: Phenylpropanoid biosynthesis

- L-Gulonolactone + H2O ⇌ Gulonate + H+ in the cytosol. L-Gulono-1,4-lactone lactonohydrolase (EC 3.1.1.17, 3.1.1.25), encoded by psl:Psta_4204.
Subsystem: Ascorbate and aldarate metabolism

- 2-Oxepanone + H2O → 6-Hydroxyhexanoate + H+ in the cytosol. epsilon-Caprolactone lactonohydrolase (EC 3.1.1.-, 3.1.1.17), encoded by psl:Psta_4204.
Subsystem: Caprolactam degradation

- NAD + CoA + Pyruvate ⇌ NADH + CO2 + Acetyl-CoA in the cytosol. Pyruvate Dehydrogenase (EC 1.2.1.-, 1.2.1.M10, 1.2.4.1), encoded by pgn:PGN_0826.
Subsystem: pyruvate fermentation to acetate and lactate I

- NAD + CoA + 2-Oxoglutarate ⇌ NADH + CO2 + Succinyl-CoA in the cytosol. 2-Oxoglutarate dehydrogenase complex (EC 1.2.1.M9, 1.2.4.2, 1.8.1.4), encoded by pgn:PGN_0826.
Subsystem: superpathway of cytosolic glycolysis (plants), pyruvate dehydrogenase and TCA cycle

- Molybdate + 5'-O-{[({[(5aR,8R,9aR)-2-amino-4-oxo-6-sulfanyl-7-sulfido-3,5,5a,8,9a,10-hexahydro-4H-pyrano[3,2-g]pteridin-8-yl]methoxy}phosphinato)oxy]phosphinato}adenosine + H+ ⇌ Mo-molybdopterin + H2O + AMP in the cytosol. Adenylyl-Molybdopterin:Molybdate Molybdate Transferase (Amp-Forming) (EC 2.10.1.1), encoded by iva:Isova_2221 or aai:AARI_04680.
Subsystem: molybdenum cofactor biosynthesis

- Cephalosporin C + H2O ⇌ Deacetylcephalosporin C + Acetate + H+ in the cytosol. Cephalosporin-C acetylhdrolase (EC 3.1.1.41), encoded by sgy:Sgly_0270.
- Penam + H2O ⇌ Penicilloic acid + H+ in the cytosol. Penicillin hydrolase (EC 3.5.2.6), encoded by ada:A5CPEGH6_06590.
Subsystem: Penicillin and cephalosporin biosynthesis

- GM2 + H2O ⇌ N-Acetyl-beta-D-galactosamine + GM3 in the cytosol. N-Acetyl-D-galactosaminyl-(N-acetylneuraminyl)-D-galactosyl-D- glucosylceramide N-acetylhexosaminohydrolase (EC 3.2.1.52), encoded by gdj:Gdia_1396 or pgn:PGN_0039.
Subsystem: Glycosphingolipid biosynthesis - ganglio series

- 3-Oxostearoyl-CoA + NADPH + H+ ⇌ 3-Hydroxystearoyl-CoA + NADP in the cytosol. rxn07573 (EC 1.1.1.-), encoded by pgi:PG_1239 or pcre:NCTC12858_00467.
Subsystem: Biosynthesis of unsaturated fatty acids

- Perillyl alcohol + NAD ⇌ Perillaldehyde + NADH + H+ in the cytosol. Perillyl-alcohol:NAD+ oxidoreductase (EC 1.1.1.144), encoded by ag:AAC25032.
Subsystem: Limonene and pinene degradation

- 5-Methylthioadenosine + H2O + H+ ⇌ 5'-Deoxy-5'-methylthioinosine + NH3 in the cytosol. S-Methyl-5'-Thioadenosine Amidohydrolase (EC 3.5.4.31), encoded by pgn:PGN_1411.
Subsystem: S-methyl-5'-thioadenosine degradation III

- D-Ribulose5-phosphate ⇌ D-Arabinose5-phosphate in the cytosol. D-Arabinose-5-Phosphate Aldose-Ketose-Isomerase (EC 5.3.1.13), encoded by pgn:PGN_2034.
Subsystem: superpathway of (Kdo)2-lipid A biosynthesis

- dTDP-3-amino-3,6-dideoxy-alpha-D-galactopyranose + Acetyl-CoA → dTDP-3-N-acetyl-alpha-D-fucosamine + CoA + H+ in the cytosol. acetyl-CoA:dTDP-3-amino-3,6-dideoxy-alpha-D-galactopyranose 3-N-acetyltransferase (EC 2.3.1.197), encoded by ag:AAS55721.
Subsystem: dTDP-3-acetamido-alpha-D-fucose biosynthesis

- Long-Chain-Acyl-CoAs + 6 NADPH + 6 H+ + 3 D-methylmalonyl-CoA + ACP ⇌ 3 H2O + 6 NADP + 4 CoA + 3 CO2 in the cytosol. rxn47719_c, no gene assigned.
Subsystem: polyacyltrehalose biosynthesis

- L-Alanine → Pyruvate + L-Tyrosine in the cytosol. rxn45449_c, no gene assigned.
Subsystem: L-tyrosine degradation III

- H+ + 6 Glycolate → 4 H2O + 2 CO2 + Acetate + 2 Succinate in the cytosol. RXN-1744, no gene assigned.
Subsystem: glycolate degradation II

- L-Glutamate → L-Glutamine + Chorismate in the cytosol. rxn47399_c (EC 2.6.1.85), no gene assigned.
Subsystem: superpathway of chorismate metabolism

- Palmitoyl-ACP + 2 H+ + Malonyl-CoA ⇌ CoA + CO2 + 3-Oxostearoyl-[acp] in the cytosol. 3-oxo-stearoyl-[acyl-carrier protein] synthase (EC 2.3.1.41), no gene assigned.
Subsystem: superpathway of fatty acid biosynthesis II (plant)

- Squalene 2,3-oxide ⇌ Cycloartenol in the cytosol. (S)-2,3-Epoxysqualene mutase (cyclizing, cycloartenol-forming) (EC 5.4.99.8), no gene assigned.
Subsystem: Steroid biosynthesis

- 11 NADPH + S-Adenosyl-L-methionine + Acetyl-CoA + 18 H+ + 8 Malonyl-CoA → Dihydromonacolin L + 6 H2O + 11 NADP + 9 CoA + 8 CO2 + S-Adenosyl-homocysteine in the cytosol. Acyl-Coa:Malonyl-Coa C-Acyltransferase (Decarboxylating, Oxoacyl- And Enoyl-Reducing, Thioester-Hydrolysing) (EC 2.3.1.161), no gene assigned.
Subsystem: lovastatin biosynthesis

- 4 Pyruvate + 3 Cadaverine ⇌ Aphylline + 3 H2O + 4 L-Alanine + H+ in the cytosol. RXN-8688, no gene assigned.
- Aphylline ⇌ Lupanine in the cytosol. RXN-8692, no gene assigned.
Subsystem: lupanine biosynthesis

- 2 NADPH + Acetyl-CoA + 4 H+ + Malonyl-CoA ⇌ 2 NADP + CoA + CO2 + Long-Chain-Acyl-CoAs in the cytosol. rxn46599_c, no gene assigned.
Subsystem: fatty acids biosynthesis (yeast)

- L-Alanine → Pyruvate + L-Phenylalanine in the cytosol. rxn48224_c, no gene assigned.
Subsystem: L-phenylalanine degradation III

- ATP + L-Glutamate + Putrescine → ADP + Phosphate + H+ in the cytosol. rxn41010_c (EC 6.3.1.11), no gene assigned.
Subsystem: superpathway of L-arginine, putrescine, and 4-aminobutanoate degradation

- Pyruvate + L-Tryptophan → L-Alanine in the cytosol. rxn46162_c (EC 2.6.1.99), no gene assigned.
Subsystem: indolmycin biosynthesis

- Acetyl-CoA + 3 H+ + 3 Malonyl-CoA + ACP ⇌ H2O + 4 CoA + 3 CO2 in the cytosol. rxn43925_c, no gene assigned.
Subsystem: 6'-dechloromelleolide F biosynthesis

- 2 NO ⇌ O2 + N2 in the cytosol. R09996, no gene assigned.
Subsystem: nitrite-dependent anaerobic methane oxidation

- NAD + 2 H2 + 2 Oxidized-ferredoxins ⇌ NADH + 3 H+ + 2 Reduced-ferredoxins in the cytosol. bifurcating [FeFe] hydrogenase (EC 1.12.1.4), no gene assigned.
Subsystem: hydrogen production I

- L-2,4-Diaminobutyrate + 2 N5-formyl-N5-hydroxy-L-ornithine + 11 ATP + L-Glutamate + L-Lysine + L-Arginine + 2 L-Serine + L-Tyrosine + 2 L-Threonine ⇌ ferribactin + H2O + 11 PPi + 11 AMP + 22 H+ in the cytosol. rxn42091_c, no gene assigned.
- 2 N5-formyl-N5-hydroxy-L-ornithine + L-Glutamate + L-Lysine + L-Arginine + 2 L-Serine + L-Tyrosine + 2 L-Threonine + L-2,4-Diaminobutyrate ⇌ ferribactin + 12 H2O in the cytosol. RXN-11126, no gene assigned.
Subsystem: pyoverdine I biosynthesis

- H2O + ATP + 7 H+ + N2 + 6 Reduced-flavodoxins ⇌ ADP + Phosphate + 2 NH3 + 6 Oxidized-flavodoxins in the cytosol. Reduced Flavodoxin:Dinitrogen Oxidoreductase (Atp-Hydrolysing) (EC 1.19.6.1), no gene assigned.
Subsystem: nitrogen fixation II (flavodoxin)